Pathway: Carotenoid biosynthesis - Rhizobium leguminosarum bv. trifolii WSM1689
KEGG pathway rlb00906
Organism: Rhizobium leguminosarum bv. trifolii WSM1689 (Prokaryotes > Bacteria > Alphaproteobacteria > Rhizobium)
Genes are placed on KEGG's reference pathway by orthology. The organism may not use every step.
Class: Metabolism > Metabolism of terpenoids and polyketides

Reactions:
- Geranylgeranyl diphosphate => Prephytoene diphosphate. 2 Geranylgeranyl diphosphate <=> Diphosphate + Prephytoene diphosphate (R02065, EC 2.5.1.32). Catalysed by 15-cis-phytoene synthase: RLEG3_18875.
- Prephytoene diphosphate => 15-cis-Phytoene. Prephytoene diphosphate <=> Diphosphate + 15-cis-Phytoene (R04218, EC 2.5.1.32). Catalysed by 15-cis-phytoene synthase: RLEG3_18875.
- Prephytoene diphosphate => 15-cis-Phytoene. Prephytoene diphosphate <=> all-trans-Phytoene + Diphosphate (R07270, EC 2.5.1.32). Catalysed by 15-cis-phytoene synthase: RLEG3_18875.
